Purine catabolism in Tatumella ptyseos ATCC 33301
Subsystem of AGORA 1.03 Tatumella ptyseos ATCC 33301, a genome-scale metabolic model of Tatumella ptyseos ATCC 33301. It holds 14 reactions and 11 genes.

reaction | equation | compartment | EC | gene rule | PMID
5aizc decarboxylase | 5-amino-1-(5-phospho-D-ribosyl)imidazole-4-carboxylate + H+ -> 5-amino-1-(5-phospho-D-ribosyl)imidazole + CO2 | cytosol | - | (g.206562.CDS.2124 and g.206562.CDS.2011) or g.206562.CDS.2011 or g.206562.CDS.2124 | -
Adenosine Deaminase | Adenosine + H2O + H+ -> Inosine + Ammonium | cytosol | 3.5.4.4 | g.206562.CDS.542 | -
Purine-Nucleoside Phosphorylase (Inosine) | Inosine + phosphate <-> Hypoxanthine + alpha-D-Ribose 1-phosphate | cytosol | 2.4.2.1, 2.4.2.15 | g.206562.CDS.1609 | -
Purine-Nucleoside Phosphorylase (Deoxyinosine) | Deoxyinosine + phosphate <-> 2-Deoxy-D-ribose 1-phosphate + Hypoxanthine | cytosol | 2.4.2.1, 2.4.2.4 | g.206562.CDS.1609 | -
Purine-Nucleoside Phosphorylase (Deoxyadenosine) | 2-deoxyadenosine + phosphate <-> 2-Deoxy-D-ribose 1-phosphate + Adenine | cytosol | 2.4.2.1 | g.206562.CDS.1609 | -
Purine-Nucleoside Phosphorylase (Deoxyguanosine) | Deoxyguanosine + phosphate <-> 2-Deoxy-D-ribose 1-phosphate + Guanine | cytosol | 2.4.2.1, 2.4.2.4 | g.206562.CDS.1609 | -
Guanine Deaminase | Guanine + H2O + H+ -> Ammonium + Xanthine | cytosol | 3.5.4.3 | g.206562.CDS.1736 or g.206562.CDS.542 | -
xanthine phosphoribosyltransferase | 5-Phospho-alpha-D-ribose 1-diphosphate + Xanthine -> Diphosphate + Xanthosine 5-phosphate | cytosol | 2.4.2.22, 2.4.2.8 | g.206562.CDS.1303 or g.206562.CDS.2225 | -
Xanthine:NAD+ Oxidoreductase | H2O + NAD+ + Xanthine -> H+ + NADH + Urate | cytosol | - | g.206562.CDS.1853 or (unknown gene and g.206562.CDS.1541 and unknown gene) | -
Purine-Nucleoside Phosphorylase (Guanosine) | Guanosine + phosphate <-> Guanine + alpha-D-Ribose 1-phosphate | cytosol | 2.4.2.1, 2.4.2.15 | g.206562.CDS.1609 | -
adenosine hydrolase | Adenosine + H2O -> Adenine + D-ribose | cytosol | 3.2.2.1, 3.2.2.7, 3.2.2.8 | g.206562.CDS.569 | -
5-Nucleotidase (IMP) | H2O + IMP -> Inosine + phosphate | cytosol | 3.1.3.5, 3.1.3.99 | - | -
ureidoglycolate dehydrogenase | NAD+ + (-)-Ureidoglycolate -> H+ + NADH + Oxalureate | cytosol | 1.1.1.154, 1.1.1.350 | g.206562.CDS.3336 or g.206562.CDS.3336 | -
(S)-urdglyc[c]:nad[c]P+ oxidoreductase | NADP+ + (-)-Ureidoglycolate <-> H+ + NADPH + Oxalureate | cytosol | - | g.206562.CDS.3336 or g.206562.CDS.3336 | -

Genes: g.206562.CDS.2124, g.206562.CDS.2011, g.206562.CDS.542, g.206562.CDS.569, g.206562.CDS.1736, g.206562.CDS.1609, g.206562.CDS.3336, g.206562.CDS.1303, g.206562.CDS.2225, g.206562.CDS.1853, g.206562.CDS.1541